A KEGG organism pathway
Organism: Xenorhabdus bovienii SS-2004 (Prokaryotes > Bacteria > Enterobacteria > Xenorhabdus)
Projected from a reference pathway through KEGG orthologs, so not all of it need apply to this organism.

[Reactions]
L-Tyrosine => L-Tyrosyl-tRNA(Tyr). ATP + L-Tyrosine + tRNA(Tyr) <=> AMP + Diphosphate + L-Tyrosyl-tRNA(Tyr) (R02918, EC 6.1.1.1). Catalysed by tyrosyl-tRNA synthetase: tyrS (XBJ1_2486).
L-Alanine => L-Alanyl-tRNA. ATP + L-Alanine + tRNA(Ala) <=> AMP + Diphosphate + L-Alanyl-tRNA (R03038, EC 6.1.1.7). Catalysed by alanyl-tRNA synthetase: alaS (XBJ1_3286), XBJ1_0483.
L-Arginine => L-Arginyl-tRNA(Arg). ATP + L-Arginine + tRNA(Arg) <=> AMP + Diphosphate + L-Arginyl-tRNA(Arg) (R03646, EC 6.1.1.19). Catalysed by arginyl-tRNA synthetase: argS (XBJ1_2222).
L-Asparagine => L-Asparaginyl-tRNA(Asn). ATP + L-Asparagine + tRNA(Asn) <=> AMP + Diphosphate + L-Asparaginyl-tRNA(Asn) (R03648, EC 6.1.1.22). Catalysed by asparaginyl-tRNA synthetase: XBJ1_2159, asnS (XBJ1_0793).
L-Cysteine => L-Cysteinyl-tRNA(Cys). ATP + L-Cysteine + tRNA(Cys) <=> AMP + Diphosphate + L-Cysteinyl-tRNA(Cys) (R03650, EC 6.1.1.16). Catalysed by cysteinyl-tRNA synthetase: cysS (XBJ1_3093).
L-Glutamine => Glutaminyl-tRNA. ATP + L-Glutamine + tRNA(Gln) <=> AMP + Diphosphate + Glutaminyl-tRNA (R03652, EC 6.1.1.18). Catalysed by glutaminyl-tRNA synthetase: glnS (XBJ1_1110).
Glycine => Glycyl-tRNA(Gly). ATP + Glycine + tRNA(Gly) <=> AMP + Diphosphate + Glycyl-tRNA(Gly) (R03654, EC 6.1.1.14). Catalysed by glycyl-tRNA synthetase alpha chain: glyQ (XBJ1_0243); glycyl-tRNA synthetase beta chain: glyS (XBJ1_0244).
L-Histidine => L-Histidyl-tRNA(His). ATP + L-Histidine + tRNA(His) <=> AMP + Diphosphate + L-Histidyl-tRNA(His) (R03655, EC 6.1.1.21). Catalysed by histidyl-tRNA synthetase: hisS (XBJ1_3006).
L-Isoleucine => L-Isoleucyl-tRNA(Ile). ATP + L-Isoleucine + tRNA(Ile) <=> AMP + Diphosphate + L-Isoleucyl-tRNA(Ile) (R03656, EC 6.1.1.5). Catalysed by isoleucyl-tRNA synthetase: ileS (XBJ1_1726).
L-Leucine => L-Leucyl-tRNA. ATP + L-Leucine + tRNA(Leu) <=> AMP + Diphosphate + L-Leucyl-tRNA (R03657, EC 6.1.1.4). Catalysed by leucyl-tRNA synthetase: leuS (XBJ1_2165), leuS (XBJ1_3206).
L-Lysine => L-Lysyl-tRNA. ATP + L-Lysine + tRNA(Lys) <=> AMP + Diphosphate + L-Lysyl-tRNA (R03658, EC 6.1.1.6). Catalysed by lysyl-tRNA synthetase, class II: lysS (XBJ1_3421), XBJ1_2140.
L-Methionine => L-Methionyl-tRNA. ATP + L-Methionine + tRNA(Met) <=> AMP + Diphosphate + L-Methionyl-tRNA (R03659, EC 6.1.1.10). Catalysed by methionyl-tRNA synthetase: metG (XBJ1_0935).
L-Methionyl-tRNA + 10-Formyltetrahydrofolate <=> Tetrahydrofolate + N-Formylmethionyl-tRNA (R03940, EC 2.1.2.9). Catalysed by methionyl-tRNA formyltransferase: fmt (XBJ1_4211).
L-Phenylalanine => L-Phenylalanyl-tRNA(Phe). ATP + L-Phenylalanine + tRNA(Phe) <=> AMP + Diphosphate + L-Phenylalanyl-tRNA(Phe) (R03660, EC 6.1.1.20). Catalysed by phenylalanyl-tRNA synthetase alpha chain: pheS (XBJ1_2541); phenylalanyl-tRNA synthetase beta chain: pheT (XBJ1_2540).
L-Proline => L-Prolyl-tRNA(Pro). ATP + L-Proline + tRNA(Pro) <=> AMP + Diphosphate + L-Prolyl-tRNA(Pro) (R03661, EC 6.1.1.15). Catalysed by prolyl-tRNA synthetase: proS (XBJ1_0610), XBJ1_2166.
L-Serine => L-Seryl-tRNA(Ser). ATP + L-Serine + tRNA(Ser) <=> AMP + Diphosphate + L-Seryl-tRNA(Ser) (R03662, EC 6.1.1.11). Catalysed by seryl-tRNA synthetase: serS (XBJ1_0886).
L-Threonine => L-Threonyl-tRNA(Thr). ATP + L-Threonine + tRNA(Thr) <=> AMP + Diphosphate + L-Threonyl-tRNA(Thr) (R03663, EC 6.1.1.3). Catalysed by threonyl-tRNA synthetase: thrS (XBJ1_2545).
L-Tryptophan => L-Tryptophanyl-tRNA(Trp). ATP + L-Tryptophan + tRNA(Trp) <=> AMP + Diphosphate + L-Tryptophanyl-tRNA(Trp) (R03664, EC 6.1.1.2). Catalysed by tryptophanyl-tRNA synthetase: trpS (XBJ1_0052).
L-Valine => L-Valyl-tRNA(Val). ATP + L-Valine + tRNA(Val) <=> AMP + Diphosphate + L-Valyl-tRNA(Val) (R03665, EC 6.1.1.9). Catalysed by valyl-tRNA synthetase: valS (XBJ1_0444).
L-Aspartate => L-Aspartyl-tRNA(Asp). tRNA(Asp) + L-Aspartate + ATP <=> L-Aspartyl-tRNA(Asp) + Diphosphate + AMP (R05577, EC 6.1.1.12). Catalysed by aspartyl-tRNA synthetase: aspS (XBJ1_2262).
L-Glutamate => L-Glutamyl-tRNA(Glu). tRNA(Glu) + L-Glutamate + ATP <=> L-Glutamyl-tRNA(Glu) + Diphosphate + AMP (R05578, EC 6.1.1.17). Catalysed by glutamyl-tRNA synthetase: gltX (XBJ1_3116).
L-Serine => L-Seryl-tRNA(Sec). ATP + L-Serine + tRNA(Sec) <=> AMP + Diphosphate + L-Seryl-tRNA(Sec) (R08218, EC 6.1.1.11). Catalysed by seryl-tRNA synthetase: serS.

[Other genes on the map]
AlaTGC (XBJ1_tRNA0009): tRNA-Ala [K14218]
AlaTGC (XBJ1_tRNA0054): tRNA-Ala [K14218]
AlaTGC (XBJ1_tRNA0076): tRNA-Ala [K14218]
AlaTGC (XBJ1_tRNA0067): tRNA-Ala [K14218]
AlaGGC (XBJ1_tRNA0047): tRNA-Ala [K14218]
AlaGGC (XBJ1_tRNA0046): tRNA-Ala [K14218]
ArgTCT (XBJ1_tRNA0019): tRNA-Arg [K14219]
ArgCCG (XBJ1_tRNA0073): tRNA-Arg [K14219]
ArgCCT (XBJ1_tRNA0027): tRNA-Arg [K14219]
ArgACG (XBJ1_tRNA0056): tRNA-Arg [K14219]
ArgACG (XBJ1_tRNA0057): tRNA-Arg [K14219]
ArgACG (XBJ1_tRNA0058): tRNA-Arg [K14219]
AsnGTT (XBJ1_tRNA0024): tRNA-Asn [K14220]
AsnGTT (XBJ1_tRNA0026): tRNA-Asn [K14220]
AsnGTT (XBJ1_tRNA0025): tRNA-Asn [K14220]
AsnGTT (XBJ1_tRNA0023): tRNA-Val [K14220]
AspGTC (XBJ1_tRNA0011): tRNA-Asp [K14221]
AspGTC (XBJ1_tRNA0075): tRNA-Asp [K14221]
AspGTC (XBJ1_tRNA0038): tRNA-Asp [K14221]
CysGCA (XBJ1_tRNA0035): tRNA-Cys [K14222]
GlnCTG (XBJ1_tRNA0053): tRNA-Gln [K14223]
GlnTTG (XBJ1_tRNA0050): tRNA-Gln [K14223]
GlnTTG (XBJ1_tRNA0051): tRNA-Gln [K14223]
GluTTC (XBJ1_tRNA0001): tRNA-Glu [K14224]
GluTTC (XBJ1_tRNA0010): tRNA-Glu [K14224]
GluTTC (XBJ1_tRNA0083): tRNA-Glu [K14224]
GlyTCC (XBJ1_tRNA0079): tRNA-Gly [K14225]
GlyGCC (XBJ1_tRNA0036): tRNA-Gly [K14225]
GlyGCC (XBJ1_tRNA0069): tRNA-Gly [K14225]
GlyGCC (XBJ1_tRNA0003): tRNA-Gly [K14225]
GlyGCC (XBJ1_tRNA0004): tRNA-Gly [K14225]
PseudoGCC (XBJ1_tRNA0018): tRNA-Val [K14225]
HisGTG (XBJ1_tRNA0072): tRNA-His [K14226]
IleGAT (XBJ1_tRNA0008): tRNA-Ile [K14227]
IleGAT (XBJ1_tRNA0055): tRNA-Ile [K14227]
IleGAT (XBJ1_tRNA0068): tRNA-Ile [K14227]
IleGAT (XBJ1_tRNA0077): tRNA-Ile [K14227]
LeuGAG (XBJ1_tRNA0005): tRNA-Leu [K14228]
LeuTAG (XBJ1_tRNA0049): tRNA-Leu [K14228]
LeuCAA (XBJ1_tRNA0007): tRNA-Leu [K14228]
LeuCAG (XBJ1_tRNA0061): tRNA-Leu [K14228]
LeuCAG (XBJ1_tRNA0062): tRNA-Leu [K14228]
LeuCAG (XBJ1_tRNA0071): tRNA-Leu [K14228]
LeuTAA (XBJ1_tRNA0034): tRNA-Leu [K14228]
LysTTT (XBJ1_tRNA0016): tRNA-Lys [K14229]
LysTTT (XBJ1_tRNA0042): tRNA-Lys [K14229]
LysTTT (XBJ1_tRNA0041): tRNA-Lys [K14229]
LysTTT (XBJ1_tRNA0040): tRNA-Lys [K14229]
LysTTT (XBJ1_tRNA0017): tRNA-OTHER [K14229]
MetCAT (XBJ1_tRNA0052): tRNA-Met [K14230]
MetCAT (XBJ1_tRNA0048): tRNA-Met [K14230]
MetCAT (XBJ1_tRNA0022): tRNA-Met [K14230]
MetCAT (XBJ1_tRNA0006): tRNA-Met [K14230]
MetCAT (XBJ1_tRNA0063): tRNA-Met [K14230]
MetCAT (XBJ1_tRNA0064): tRNA-Met [K14230]
MetCAT (XBJ1_tRNA0065): tRNA-Met [K14230]
PheGAA (XBJ1_tRNA0021): tRNA-Phe [K14231]
PheGAA (XBJ1_tRNA0060): tRNA-Phe [K14231]
PheGAA (XBJ1_tRNA0012): tRNA-Phe [K14231]
PheGAA (XBJ1_tRNA0020): tRNA-Phe [K14231]
PheGAA (XBJ1_tRNA0028): tRNA-Phe [K14231]
PheGAA (XBJ1_tRNA0066): tRNA-Phe [K14231]
ProTGG (XBJ1_tRNA0002): tRNA-Pro [K14232]
ProTGG (XBJ1_tRNA0070): tRNA-Pro [K14232]
ProGGG (XBJ1_tRNA0037): tRNA-Pro [K14232]
SerTGA (XBJ1_tRNA0013): tRNA-Ser [K14233]
SerGCT (XBJ1_tRNA0059): tRNA-Ser [K14233]
SerGGA (XBJ1_tRNA0029): tRNA-Ser [K14233]
SerGGA (XBJ1_tRNA0030): tRNA-Ser [K14233]
SerTGA (XBJ1_tRNA0015): tRNA-Ser [K14233]
ThrTGT (XBJ1_tRNA0081): tRNA-Thr [K14234]
ThrGGT (XBJ1_tRNA0082): tRNA-Thr [K14234]
ThrGGT (XBJ1_tRNA0078): tRNA-Thr [K14234]
ThrTGT (XBJ1_tRNA0014): tRNA-Thr [K14234]
TrpCCA (XBJ1_tRNA0074): tRNA-Trp [K14235]
TyrGTA (XBJ1_tRNA0031): tRNA-Tyr [K14236]
TyrGTA (XBJ1_tRNA0080): tRNA-Tyr [K14236]
ValTAC (XBJ1_tRNA0039): tRNA-Val [K14237]
ValTAC (XBJ1_tRNA0043): tRNA-Val [K14237]
ValTAC (XBJ1_tRNA0045): tRNA-Val [K14237]
ValTAC (XBJ1_tRNA0044): tRNA-Val [K14237]
ValGAC (XBJ1_tRNA0032): tRNA-Val [K14237]
ValGAC (XBJ1_tRNA0033): tRNA-Val [K14237]

Name of this pathway: Aminoacyl-tRNA biosynthesis - Xenorhabdus bovienii SS-2004
KEGG pathway xbo00970
Class: Genetic Information Processing > Translation
